NAD metabolism in Staphylococcus aureus subsp aureus RN4220
Subsystem of AGORA2 Staphylococcus aureus subsp aureus RN4220, a genome-scale metabolic model of Staphylococcus aureus subsp aureus RN4220, version 2.01. It holds 10 reactions and 8 genes.

1. NAD Kinase (NADK), EC 2.7.1.23
   ATP + NAD+ => ADP + H+ + NADP+  (cytosol)
   Genes: GG5_RS0107735

2. NAD kinase (dTTP) (NADK2), EC 2.7.1.23
   dTTP + NAD+ => dTDP + H+ + NADP+  (cytosol)
   Genes: GG5_RS0107735

3. Purine-Nucleoside Phosphorylase (PNP), EC 2.4.2.-, 2.4.2.1
   phosphate + N-Ribosylnicotinamide <=> H+ + Nicotinamide + alpha-D-Ribose 1-phosphate  (cytosol)
   Genes: GG5_RS0107915 or GG5_RS0111645

4. nicotinamidase (NNAM), EC 3.5.1.19
   H2O + Nicotinamide => Nicotinate + Ammonium  (cytosol)
   Genes: GG5_RS0100765

5. NAPRTase (NAPRT), EC 2.4.2.11
   H+ + Nicotinate + 5-Phospho-alpha-D-ribose 1-diphosphate => Nicotinate D-ribonucleotide + Diphosphate  (cytosol)
   Genes: GG5_RS0100795

6. Nicotinate-Nucleotide Adenylyltransferase (NNATr), EC 2.7.7.1, 2.7.7.18
   ATP + H+ + Nicotinate D-ribonucleotide => Deamino-NAD+ + Diphosphate  (cytosol)
   Genes: 561307.5.1025_4.peg

7. NAD synthase (nh3) (NADS1), EC 6.3.1.5, 6.3.5.1
   ATP + Deamino-NAD+ + Ammonium => AMP + H+ + NAD+ + Diphosphate  (cytosol)
   Genes: 561307.5.147.peg

8. Nicotinate-nucleotide dimethylbenzimidazole phosphoribosyltransferase (NNDMBRT), EC 2.4.2.21
   5,6-Dimethylbenzimidazole + Nicotinate D-ribonucleotide => N1-(5-Phospho-alpha-D-ribosyl)-5,6-dimethylbenzimidazole + H+ + Nicotinate  (cytosol)

9. nucleotide phosphatase (NP1_r), EC 2.4.2.1
   H+ + Nicotinate + alpha-D-Ribose 1-phosphate <=> Nicotinate D-ribonucleoside + phosphate  (cytosol)
   Genes: GG5_RS0107915 or GG5_RS0111645

10. Nicotinate D-Ribonucleotide Phosphohydrolase (NT5C), EC 3.1.3.-, 3.1.3.5
   H2O + Nicotinate D-ribonucleotide => Nicotinate D-ribonucleoside + phosphate  (cytosol)
   Genes: GG5_RS0113640